Path2Models BMID000000141189: Riboflavin metabolism
Organism: Chlamydia trachomatis serovar B (strain Jali20/OT)
10 reactions and 10 genes.
The model assigns no subsystems; reactions are grouped by the KEGG pathway of their KEGG reaction, so a group may be only a fragment of its pathway. Arrows are two-way because the pipeline did not curate directions.

- H(+) + ATP + flavin mononucleotide ⇌ diphosphate(3-) + FAD in the intracellular. ATP:FMN adenylyltransferase (EC 2.7.7.2), encoded by JALI_0921 or MetaCyc_GJU4_97_MONOMER.
- 3 H2O + GTP ⇌ 2 H(+) + diphosphate(3-) + formate + 2,5-diamino-4-hydroxy-6-(5-phosphonatoribosylamino)pyrimidine(3-) in the intracellular. GTP 7,8-8,9-dihydrolase (diphosphate-forming) (EC 3.5.4.25), encoded by JALI_7361 or MetaCyc_GJU4_772_MONOMER.
- H(+) + H2O + 2,5-diamino-4-hydroxy-6-(5-phosphonatoribosylamino)pyrimidine(3-) ⇌ NH4(+) + 5-amino-6-(5-phospho-D-ribosylamino)uracil in the intracellular. 2,5-Diamino-6-hydroxy-4-(5-phosphoribosylamino)-pyrimidine 2-aminohydrolase (EC 3.5.4.26), encoded by JALI_7351 or MetaCyc_GJU4_771_MONOMER.
- H(+) + 5-amino-6-(5-phospho-D-ribosylamino)uracil + NADPH ⇌ 5-amino-6-(5-phospho-D-ribitylamino)uracil + NADP(+) in the intracellular. 5-amino-6-(5-phosphoribitylamino)uracil:NADP+ 1'-oxidoreductase (EC 1.1.1.193), encoded by JALI_7351 or MetaCyc_GJU4_771_MONOMER.
- 5-amino-6-(D-ribitylamino)uracil + phosphate ⇌ 5-amino-6-(5-phospho-D-ribitylamino)uracil + H2O in the intracellular. R07280 (EC 3.1.3.-), no gene assigned.
- H(+) + 1-deoxy-L-glycero-tetrulose 4-phosphate + formate ⇌ D-ribulose 5-phosphate(2-) in the intracellular. D-ribulose 5-phosphate formate-lyase (L-3,4-dihydroxybutan-2-one 4-phosphate-forming) (EC 4.1.99.12), encoded by JALI_7361 or MetaCyc_GJU4_772_MONOMER.
- H(+) + flavin mononucleotide + ADP ⇌ riboflavin + ATP in the intracellular. ATP:riboflavin 5'-phosphotransferase (EC 2.7.1.26), encoded by JALI_0921 or MetaCyc_GJU4_97_MONOMER.
- H(+) + riboflavin + 5-amino-6-(D-ribitylamino)uracil ⇌ H(+) + 2 6,7-dimethyl-8-(1-D-ribityl)lumazine in the intracellular. 6,7-Dimethyl-8-(1-D-ribityl)lumazine:6,7-dimethyl-8-(1-D-ribityl)lumazine 2,3-butanediyltransferase (EC 2.5.1.9), encoded by JALI_4041 or MetaCyc_GJU4_427_MONOMER.
- H(+) + 6,7-dimethyl-8-(1-D-ribityl)lumazine + 2 H2O + phosphate ⇌ H(+) + 1-deoxy-L-glycero-tetrulose 4-phosphate + 5-amino-6-(D-ribitylamino)uracil in the intracellular. 5-amino-6-(D-ribitylamino)uracil butanedionetransferase (EC 2.5.1.78, 2.5.1.9), encoded by JALI_7371 or MetaCyc_GJU4_773_MONOMER.
- H(+) + CDP + flavin mononucleotide ⇌ riboflavin + CTP(3-) in the intracellular. CTP:riboflavin 5'-phosphotransferase (EC 2.7.1.161), encoded by JALI_0921.